Path2Models BMID000000141991: Citrate cycle (TCA cycle)
Organism: Bacillus cereus (strain B4264)
26 reactions and 48 genes.
The model assigns no subsystems; reactions are grouped by the KEGG pathway of their KEGG reaction, so a group may be only a fragment of its pathway. Arrows are two-way because the pipeline did not curate directions.

1. oxalosuccinate carboxy-lyase (2-oxoglutarate-forming) (MNXR5404_i), EC 1.1.1.41, 1.1.1.42, 4.1.1.-
   H(+) + oxalatosuccinate(3-) ⇌ CO(2) + 2-oxoglutarate  (intracellular)
   Genes: BCB4264_A4703 or MetaCyc_GI1K_4659_MONOMER
   KEGG R00268

2. 2-oxoglutarate:ferredoxin oxidoreductase (decarboxylating) (MNXR3972_i), EC 1.2.7.3
   2 H(+) + CO(2) + 2 reduced ferredoxin + succinyl-CoA(5-) ⇌ CoA + 2 oxidized ferredoxin + 2-oxoglutarate  (intracellular)
   Genes: BCB4264_A3872 or BCB4264_A3873 or BCB4264_A1313 or BCB4264_A1314 or BCB4264_A2782 or BCB4264_A4072 or BCB4264_A4273
   KEGG R01197

3. R00621 (MNXR59171_i), EC 1.2.4.2
   2 H(+) + 2-oxoglutarate + Thiamine diphosphate ⇌ CO(2) + 3-Carboxy-1-hydroxypropyl-ThPP  (intracellular)
   Genes: BCB4264_A1314 or BCB4264_A1313 or BCB4264_A2782 or BCB4264_A3872 or BCB4264_A3873 or BCB4264_A4072 or BCB4264_A4273
   KEGG R00621

4. R03316 (MNXR59473_i), EC 1.2.4.2
   [Dihydrolipoyllysine-residue succinyltransferase] S-succinyldihydrolipoyllysine + Thiamine diphosphate ⇌ 3-Carboxy-1-hydroxypropyl-ThPP + Enzyme N6-(lipoyl)lysine  (intracellular)
   Genes: BCB4264_A1314 or BCB4264_A1313 or BCB4264_A2782 or BCB4264_A3872 or BCB4264_A3873 or BCB4264_A4072 or BCB4264_A4273
   KEGG R03316

5. R03270 (MNXR59470_i), EC 1.2.4.1
   H(+) + [Dihydrolipoyllysine-residue acetyltransferase] S-acetyldihydrolipoyllysine + Thiamine diphosphate ⇌ 2-Hydroxyethyl-ThPP + Enzyme N6-(lipoyl)lysine  (intracellular)
   Genes: BCB4264_A2784 or BCB4264_A2785 or BCB4264_A4074 or BCB4264_A4075 or BCB4264_A2782 or BCB4264_A2783 or BCB4264_A4072 or BCB4264_A4073 or BCB4264_A4273
   KEGG R03270

6. pyruvate:thiamin diphosphate acetaldehydetransferase (decarboxylating) (MNXR59103_i), EC 1.2.4.1, 2.2.1.6, 4.1.1.1
   H(+) + H(+) + pyruvate + Thiamine diphosphate ⇌ CO(2) + 2-Hydroxyethyl-ThPP  (intracellular)
   Genes: BCB4264_A2784 or BCB4264_A2785 or BCB4264_A4074 or BCB4264_A4075 or BCB4264_A0920 or BCB4264_A1450 or BCB4264_A1451 or BCB4264_A1851 or BCB4264_A1852 or BCB4264_A2782 or BCB4264_A2783 or BCB4264_A4072 or BCB4264_A4073 or BCB4264_A4273 or MetaCyc_GI1K_4039_MONOMER or MetaCyc_GI1K_4040_MONOMER
   KEGG R00014

7. ATP:oxaloacetate carboxy-lyase (transphosphorylating;phosphoenolpyruvate-forming) (MNXR4383_i), EC 4.1.1.49
   CO(2) + ADP + phosphoenolpyruvate ⇌ ATP + oxaloacetate  (intracellular)
   Genes: BCB4264_A4879 or MetaCyc_GI1K_4834_MONOMER
   KEGG R00341

8. acetyl-CoA:oxaloacetate C-acetyltransferase (thioester-hydrolysing) (MNXR1298_i), EC 2.3.3.1, 2.3.3.3, 4.1.3.7
   H2O + acetyl-CoA(4-) + oxaloacetate ⇌ H(+) + CoA + citrate  (intracellular)
   Genes: BCB4264_A2315 or BCB4264_A4704 or MetaCyc_GI1K_2297_MONOMER or MetaCyc_GI1K_4660_MONOMER
   KEGG R00351

9. citrate hydro-lyase (cis-aconitate-forming) (MNXR443_i), EC 4.2.1.3, 4.2.1.4
   H2O + cis-aconitate(3-) ⇌ citrate  (intracellular)
   Genes: BCB4264_A3724 or MetaCyc_GI1K_3695_MONOMER
   KEGG R01325

10. acetyl-CoA:oxaloacetate C-acetyltransferase [(pro-S)-carboxymethyl-forming, ADP-phosphorylating] (MNXR389_i), EC 2.3.3.8, 4.1.3.6
   CoA + citrate + ATP ⇌ acetyl-CoA(4-) + oxaloacetate + ADP + phosphate  (intracellular)
   Genes: BCB4264_A2315 or BCB4264_A4704
   KEGG R00352

11. acetyl-CoA:enzyme N6-(dihydrolipoyl)lysine S-acetyltransferase (MNXR15075_i), EC 2.3.1.12
   dihydrolipoylprotein + acetyl-CoA(4-) ⇌ CoA + [Dihydrolipoyllysine-residue acetyltransferase] S-acetyldihydrolipoyllysine  (intracellular)
   Genes: BCB4264_A2783 or BCB4264_A4073 or BCB4264_A2782 or BCB4264_A2784 or BCB4264_A2785 or BCB4264_A4072 or BCB4264_A4074 or BCB4264_A4075 or BCB4264_A4273
   KEGG R02569

12. pyruvate:ferredoxin 2-oxidoreductase (CoA-acetylating) (MNXR56605_i), EC 1.2.7.-, 1.2.7.1
   H(+) + CO(2) + reduced ferredoxin + acetyl-CoA(4-) ⇌ CoA + oxidized ferredoxin + pyruvate  (intracellular)
   Genes: BCB4264_A0512 or BCB4264_A2782 or BCB4264_A2783 or BCB4264_A2784 or BCB4264_A2785 or BCB4264_A4072 or BCB4264_A4073 or BCB4264_A4074 or BCB4264_A4075 or BCB4264_A4273 or MetaCyc_GI1K_3844_MONOMER
   KEGG R01196

13. Pyruvate:carbon-dioxide ligase (ADP-forming) (MNXR4112_i), EC 6.4.1.1
   pyruvate + ATP + bicarbonate ⇌ H(+) + oxaloacetate + ADP + phosphate  (intracellular)
   Genes: BCB4264_A4050 or MetaCyc_GI1K_4015_MONOMER
   KEGG R00344

14. (S)-malate:NAD+ oxidoreductase (MNXR3464_i), EC 1.1.1.299, 1.1.1.37, 1.1.1.38
   H(+) + NADH(2-) + oxaloacetate ⇌ NAD(+) + (S)-malate  (intracellular)
   Genes: BCB4264_A4702 or MetaCyc_GI1K_4658_MONOMER
   KEGG R00342

15. (S)-malate hydro-lyase (fumarate-forming) (MNXR2338_i), EC 4.2.1.2
   H2O + fumarate(2-) ⇌ (S)-malate  (intracellular)
   Genes: BCB4264_A0488 or BCB4264_A1783 or MetaCyc_GI1K_485_MONOMER or MetaCyc_GI1K_1767_MONOMER
   KEGG R01082

16. enzyme N6-(dihydrolipoyl)lysine:NAD+ oxidoreductase (MNXR60456_i), EC 1.8.1.4
   H(+) + NADH(2-) + Enzyme N6-(lipoyl)lysine ⇌ dihydrolipoylprotein + NAD(+)  (intracellular)
   Genes: BCB4264_A2782 or BCB4264_A4072 or BCB4264_A4273 or BCB4264_A1313 or BCB4264_A1314 or BCB4264_A3872 or BCB4264_A3873 or BCB4264_A4270 or BCB4264_A4271 or BCB4264_A4272 or BCB4264_A2783 or BCB4264_A2784 or BCB4264_A2785 or BCB4264_A4073 or BCB4264_A4074 or BCB4264_A4075
   KEGG R07618

17. succinyl-CoA:enzyme N6-(dihydrolipoyl)lysine S-succinyltransferase (MNXR15076_i), EC 2.3.1.61
   dihydrolipoylprotein + succinyl-CoA(5-) ⇌ CoA + [Dihydrolipoyllysine-residue succinyltransferase] S-succinyldihydrolipoyllysine  (intracellular)
   Genes: BCB4264_A1313 or BCB4264_A1314 or BCB4264_A2782 or BCB4264_A3872 or BCB4264_A3873 or BCB4264_A4072 or BCB4264_A4273
   KEGG R02570

18. Isocitrate:NAD+ oxidoreductase (decarboxylating) (MNXR31728_i), EC 1.1.1.286, 1.1.1.41
   NAD(+) + isocitrate(3-) ⇌ NADH(2-) + CO(2) + 2-oxoglutarate  (intracellular)
   Genes: BCB4264_A4703
   KEGG R00709

19. GTP:oxaloacetate carboxy-lyase (adding GTP;phosphoenolpyruvate-forming) (MNXR55831_i), EC 4.1.1.32
   H(+) + oxaloacetate + GTP ⇌ CO(2) + GDP(2-) + phosphoenolpyruvate  (intracellular)
   Genes: BCB4264_A4879
   KEGG R00431

20. ITP:oxaloacetate carboxy-lyase (adding ITP; phosphoenolpyruvate-forming) (MNXR57656_i), EC 4.1.1.32, 4.1.1.49
   H(+) + CO(2) + phosphoenolpyruvate + IDP ⇌ ITP(3-) + oxaloacetate  (intracellular)
   Genes: BCB4264_A4879
   KEGG R00726

21. Succinate:CoA ligase (IDP-forming) (MNXR59181_i), EC 6.2.1.4
   H(+) + phosphate + IDP + succinyl-CoA(5-) ⇌ CoA + succinate(2-) + ITP(3-)  (intracellular)
   Genes: BCB4264_A3933 or BCB4264_A3934
   KEGG R00727

22. Succinate:CoA ligase (ADP-forming) (MNXR4958_i), EC 6.2.1.4, 6.2.1.5
   ADP + phosphate + succinyl-CoA(5-) ⇌ CoA + succinate(2-) + ATP  (intracellular)
   Genes: BCB4264_A3933 or BCB4264_A3934
   KEGG R00405

23. Succinate:CoA ligase (GDP-forming) (MNXR55927_i), EC 6.2.1.4
   H(+) + CoA + succinate(2-) + GTP ⇌ GDP(2-) + phosphate + succinyl-CoA(5-)  (intracellular)
   Genes: BCB4264_A3933 or BCB4264_A3934
   KEGG R00432

24. Succinate:ubiquinone oxidoreductase (MNXR35686_i), EC 1.3.5.1
   succinate(2-) + Ubiquinone ⇌ Ubiquinol + fumarate(2-)  (intracellular)
   Genes: BCB4264_A4624 or BCB4264_A4625 or BCB4264_A4626
   KEGG R02164

25. Isocitrate:NADP+ oxidoreductase (MNXR35657_i), EC 1.1.1.42
   H(+) + oxalatosuccinate(3-) + NADPH ⇌ NADP(+) + isocitrate(3-)  (intracellular)
   Genes: BCB4264_A4703
   KEGG R01899

26. isocitrate hydro-lyase (cis-aconitate-forming) (MNXR30609_i), EC 4.2.1.3
   H2O + cis-aconitate(3-) ⇌ isocitrate(3-)  (intracellular)
   Genes: BCB4264_A3724
   KEGG R01900